One subsystem of 547043.6.PATRIC.KEGGprot.bhi (csbl/cdifficile_diet_interactions), a genome-scale metabolic model of an organism or community that the file does not name: 6 reactions and 8 genes.
The model file names no subsystems; reactions are grouped by the subsystem or pathway that their identifiers have in BiGG, VMH, KEGG or MetaCyc, so a group may be only a fragment of its pathway.
Identifiers like bcat:BBCT_0389 are KEGG genes, often of other species, which seem to stand in for this genome's matching genes.

1. 6-Methylthiopurine 5'-Monophosphate Ribonucleotide:Diphosphate Phospho-D-Ribosyltransferase, EC 2.4.2.8
   6-Methylmercaptopurine + PRPP <-> 6-Methylthioinosine-5'-monophosphate + PPi + H+  (cytosol)
   Genes: bcat:BBCT_0389

2. 6-Thioinosine 5'-Monophosphate:Diphosphate Phospho-D-Ribosyltransferase, EC 2.4.2.8
   Mercaptopurine + PRPP <-> 6-Thioinosine 5'-monophosphate + PPi + H+  (cytosol)
   Genes: bcat:BBCT_0389

3. 6-thioinosine 5'-monophosphate:NAD+ oxidoreductase, EC 1.1.1.205
   6-Thioinosine 5'-monophosphate + H2O + NAD <-> 6-Thioxanthine 5'-monophosphate + NADH + H+  (cytosol)
   Genes: bpsc:BBPC_0487 or bpsc:BBPC_0885 or tpie:A7C91_05305 or hae:halTADL_0053

4. 6-Thioxanthine 5'-Monophosphate:L-Glutamine Amido-Ligase (Amp-Forming), EC 6.3.5.2
   H2O + ATP + L-Glutamine + 6-Thioxanthine 5'-monophosphate <-> 6-Thioguanosine monophosphate + PPi + AMP + L-Glutamate + 3 H+  (cytosol)
   Genes: bpsc:BBPC_0223 or bpsc:BBPC_0782

5. 6-Thioguanosine Monophosphate:Diphosphate Phospho-D-Ribosyltransferase, EC 2.4.2.8
   Thioguanine + PRPP <-> PPi + H+ + 6-Thioguanosine monophosphate  (cytosol)
   Genes: bcat:BBCT_0389

6. ATP:5-fluorouridine 5'-phosphotransferase, EC 2.7.1.48
   5-Fluorouridine + ATP <-> 5-Fluorouridine monophosphate + ADP + H+  (cytosol)
   Genes: ruk:A4V00_06525

Genes: bpsc:BBPC_0487, bpsc:BBPC_0885, tpie:A7C91_05305, hae:halTADL_0053, bpsc:BBPC_0223, bpsc:BBPC_0782, bcat:BBCT_0389, ruk:A4V00_06525

Subsystem: Drug metabolism - other enzymes